One subsystem of AGORA2 Escherichia coli EC1862, a genome-scale metabolic model of Escherichia coli EC1862, version 2.01: 9 reactions and 19 genes.

1. N-acetylglutamate synthase, EC 2.3.1.1
   Acetyl-CoA + L-glutamate → N-acetyl-L-glutamate(2-) + CoA + H+  (cytosol)
   Genes: 1005547.3.3491_1.peg

2. Acetylornithine deacetylase, reversible, EC 3.5.1.14, 3.5.1.16
   N(2)-acetyl-L-ornithine + H2O ⇌ Acetate + Ornithine  (cytosol)
   Genes: 1005547.3.1716.peg or 1005547.3.2150_10.peg or 1005547.3.3325.peg or 1005547.3.4031.peg

3. Glycine Amidinotransferase, Cytosolic, EC 2.1.4.1
   L-arginine + Glycine ⇌ guanidinoacetic acid + Ornithine  (cytosol)
   Genes: BE33_RS02605 or BE33_RS20775 or BE33_RS10020 or BE33_RS00350

4. ornithine carbamoyltransferase, EC 2.1.3.3
   Carbamoyl phosphate + Ornithine ⇌ L-citrulline + H+ + phosphate  (cytosol)
   Genes: 1005547.3.5044_21.peg

5. Ornithine Decarboxylase, EC 4.1.1.17
   H+ + Ornithine → CO2 + Putrescine  (cytosol)
   Genes: (WP_000839815.1 or WP_001292415.1 or BE33_RS07640 or BE33_RS21665) or (WP_001120698.1 or BE33_RS08310)

6. Spermidine Synthase, EC 2.5.1.16
   S-Adenosylmethioninamine + Putrescine → 5-Methylthioadenosine + H+ + Spermidine  (cytosol)
   Genes: BE33_RS24480

7. N-acetyl-g-glutamyl-phosphate reductase, EC 1.2.1.38
   2-acetamido-5-oxopentanoate + NADP+ + phosphate ⇌ N-acetyl-L-gamma-glutamyl phosphate(3-) + H+ + NADPH  (cytosol)
   Genes: 1005547.3.4726.peg

8. L-Glutamate 5-Semialdehyde Dehydratase (Spontaneous)
   L-Glutamate 5-semialdehyde → 1-Pyrroline-5-carboxylate + H2O + H+  (cytosol)

9. L-Glutamine:Pyruvate Aminotransferase, EC 2.6.1.15
   L-glutamine + Pyruvate → 2-oxoglutaramate + L-alanine  (cytosol)
   Genes: WP_000069223.1

Subsystem: Urea cycle